GCA_003697165.2 (dienerlab/2026_strain_course): adenine and adenosine salvage II
Organism: an organism or community that the file does not name
6 reactions and 6 genes.

reaction | equation | compartment | EC | gene rule | PMID
rxn00927_c0: Adenosine ribohydrolase | H2O + Adenosine -> Adenine + D-Ribose | cytosol | 3.2.2.1 | CP033092_2_1677 or CP033092_2_3189 or CP033092_2_3742 | -
rxn00139_c0: AMP:diphosphate phospho-D-ribosyltransferase | Adenine + PRPP -> PPi + H+ + AMP | cytosol | 2.4.2.7 | CP033092_2_3332 or CP033092_2_3514 or CP033092_2_3643 | -
rxn15162_c0: Adenosine ribohydrolase | H2O + Adenosine <-> Adenine + beta-D-Ribofuranose | cytosol | 3.2.2.1 | CP033092_2_1677 or CP033092_2_3189 or CP033092_2_3742 | -
rxn00915_c0: GMP:diphosphate 5-phospho-alpha-D-ribosyltransferase | PRPP + Guanine -> PPi + H+ + GMP | cytosol | 2.4.2.7 | CP033092_2_3332 or CP033092_2_3514 or CP033092_2_3643 | -
rxn03039_c0: 1-(5'-Phosphoribosyl)-5-amino-4-imidazolecarboxamide:pyrophosphate phosphoribosyltransferase | PRPP + 5-Amino-4-imidazolecarboxyamide -> PPi + H+ + AICAR | cytosol | 2.4.2.7 | CP033092_2_3332 | -
rxn12778_c0: adenine phosphoribosyltransferase | PPi + H+ + AICAR <-> PRPP + C04051 | cytosol | 2.4.2.7 | CP033092_2_3332 | -

Genes: CP033092_2_3332, CP033092_2_3514, CP033092_2_3643, CP033092_2_1677, CP033092_2_3189, CP033092_2_3742